A KEGG organism pathway
Organism: Exiguobacterium sp. AT1b (Prokaryotes > Bacteria > Bacilli > Exiguobacterium)
The steps and any description are KEGG's general ones. This genome's genes are matched to them by orthology.

## Interactions and regulation (reference wiring, genes placed by orthology)
* Key: -> activation, -| inhibition, => induced expression, =| repressed expression, --- binding, -+- dissociation, ..> indirect effect, -/- lost interaction, ... state change.
* EAT1b_0610 [luxS] is linked to R-THMF (relation type not given)
* EAT1b_1350 [spo0F] -> EAT1b_0514 [spo0A] (phosphorylation)
* EAT1b_2681 [spo0B] -> EAT1b_0514 [spo0A] (phosphorylation)

## Genes
* EAT1b_0610: quorum-sensing autoinducer 2 (AI-2), LuxS [K07173; EC 4.4.1.21]
* EAT1b_0132: RNA chaperone Hfq [K03666]
* EAT1b_1116: anthranilate synthase component I [K01657; EC 4.1.3.27]
* EAT1b_1117: glutamine amidotransferase of anthranilate synthase [K01658; EC 4.1.3.27]
* EAT1b_0467: conserved hypothetical protein [K02055]
* EAT1b_0465: binding-protein-dependent transport systems inner membrane component [K02053]
* EAT1b_0466: binding-protein-dependent transport systems inner membrane component [K02054]
* EAT1b_2469: AMP-dependent synthetase and ligase [K01897; EC 6.2.1.3]
* EAT1b_2611: AMP-dependent synthetase and ligase [K01897; EC 6.2.1.3]
* EAT1b_1763: AMP-dependent synthetase and ligase [K01897; EC 6.2.1.3]
* EAT1b_2154: transcriptional regulator, Crp/Fnr family [K10914]
* EAT1b_1004: riboflavin biosynthesis protein RibD [K11752; EC 3.5.4.26, 1.1.1.193]
* EAT1b_2152: protein of unknown function DUF606 [K09936]
* EAT1b_2153: protein of unknown function DUF606 [K09936]
* EAT1b_1860: protein of unknown function DUF606 [K09936]
* EAT1b_1862: protein of unknown function DUF606 [K09936]
* EAT1b_2155: protein of unknown function DUF606 [K09936]
* EAT1b_2274: extracellular solute-binding protein family 5 [K15580]
* EAT1b_2734: extracellular solute-binding protein family 5 [K15580]
* EAT1b_2733: extracellular solute-binding protein family 5 [K15580]
* EAT1b_2737: extracellular solute-binding protein family 5 [K15580]
* EAT1b_2738: binding-protein-dependent transport systems inner membrane component [K15581]
* EAT1b_2739: binding-protein-dependent transport systems inner membrane component [K15582]
* EAT1b_2740: oligopeptide/dipeptide ABC transporter, ATPase subunit [K15583]
* EAT1b_2741: ABC transporter related [K10823]
* EAT1b_0201: binding-protein-dependent transport systems inner membrane component [K02033]
* EAT1b_0202: binding-protein-dependent transport systems inner membrane component [K02034]
* EAT1b_1733: 60 kDa inner membrane insertion protein [K03217]
* EAT1b_0899: ComK family protein [K02250]
* EAT1b_2476: ComK family protein [K02250]
* EAT1b_1648: preprotein translocase, SecE subunit [K03073]
* EAT1b_0854: preprotein translocase, SecG subunit [K03075]
* EAT1b_1613: preprotein translocase, SecY subunit [K03076]
* EAT1b_2695: preprotein translocase, YajC subunit [K03210]
* EAT1b_0827: preprotein translocase, SecA subunit [K03070; EC 7.4.2.8]
* EAT1b_0896: preprotein translocase, SecA subunit [K03070; EC 7.4.2.8]
* EAT1b_2890: signal recognition particle-docking protein FtsY [K03110]
* EAT1b_2892: signal recognition particle protein [K03106; EC 3.6.5.4]
* EAT1b_0942: two component transcriptional regulator, LuxR family [K07692]
* EAT1b_1350: response regulator receiver protein [K02490]
* EAT1b_2681: hypothetical protein [K06375; EC 2.7.-.-]
* EAT1b_0514: sporulation transcriptional activator Spo0A [K07699]
* EAT1b_2211: helix-turn-helix domain protein [K20480]

The pathway described above: Quorum sensing - Exiguobacterium sp. AT1b
KEGG pathway eat02024
Class: Cellular Processes > Cellular community - prokaryotes

Quorum sensing (QS) is a regulatory system that allows bacteria to share information about cell density and adjust gene expression accordingly. All QS bacteria produce and release chemical signal molecules called autoinducers (AIs) that increase in concentration as a function of cell density. The most commonly studied AIs belong to one of the following three categories: acylated homoserine lactones, also referred to as AI-1, used by Gram-negative bacteria; peptide signals, used by Gram-positive bacteria; and AI-2, used by both Gram-negative and Gram-positive bacteria. QS can be divided into at least 4 steps: production of AIs by the bacterial cell; release of AIs, either actively or passively, into the surrounding environment; recognition of AIs by specific receptors; and leading to changes in gene regulation once they exceed a threshold concentration. The processes controlled by QS include virulence, competence, conjugation, antibiotic production, motility, sporulation, and biofilm formation.
